A KEGG organism pathway
Organism: Pseudomonas sp. CCOS 191 (Prokaryotes > Bacteria > other Gammaproteobacteria > Pseudomonas)
Genes are placed on KEGG's reference pathway by orthology. The organism may not use every step.

## Reaction sequence 1 (genes listed for only part of it)
1) Triacylglycerol => 1,2-Diacyl-sn-glycerol. Triacylglycerol + H2O <=> 1,2-Diacyl-sn-glycerol + Fatty acid (R02250, EC 3.1.1.3). Catalysed by triacylglycerol lipase: CCOS191_0628.
2) 1,2-Diacyl-sn-glycerol => 1-Acylglycerol. 1,2-Diacyl-sn-glycerol + H2O <=> 1-Acylglycerol + Fatty acid (R02687, EC 3.1.1.3). Catalysed by triacylglycerol lipase: CCOS191_0628.
3) 1-Acylglycerol => Glycerol. Reaction R01351. No gene is listed for this step.

## Further reactions
  sn-Glycerol 3-phosphate => 1-Acyl-sn-glycerol 3-phosphate. sn-Glycerol 3-phosphate + Acyl-CoA <=> 1-Acyl-sn-glycerol 3-phosphate + CoA (R00851, EC 2.3.1.15). Catalysed by glycerol-3-phosphate O-acyltransferase: plsB (CCOS191_1101).
  1-Acyl-sn-glycerol 3-phosphate => Phosphatidate. Phosphatidate + CoA <=> 1-Acyl-sn-glycerol 3-phosphate + Acyl-CoA (R02241, EC 2.3.1.51). Catalysed by 1-acyl-sn-glycerol-3-phosphate acyltransferase: CCOS191_3828, CCOS191_0014.
  Glycerol => sn-Glycerol 3-phosphate. ATP + Glycerol <=> ADP + sn-Glycerol 3-phosphate (R00847, EC 2.7.1.30). Catalysed by glycerol kinase: glpK (CCOS191_1188).
  Acyl phosphate + sn-Glycerol 3-phosphate => 1-Acyl-sn-glycerol 3-phosphate. Acyl phosphate + sn-Glycerol 3-phosphate <=> 1-Acyl-sn-glycerol 3-phosphate + Orthophosphate (R12241, EC 2.3.1.275). Catalysed by acyl phosphate:glycerol-3-phosphate acyltransferase: plsY (CCOS191_4931).
  1,2-Diacyl-sn-glycerol => Phosphatidate. ATP + 1,2-Diacyl-sn-glycerol <=> ADP + Phosphatidate (R02240, EC 2.7.1.107). Catalysed by diacylglycerol kinase (ATP): dgkA (CCOS191_4100).
  D-Glycerate => 2-Phospho-D-glycerate. D-Glycerate + ATP <=> 2-Phospho-D-glycerate + ADP (R08572, EC 2.7.1.165). Catalysed by glycerate 2-kinase: glxK (CCOS191_2228); glycerate 2-kinase: ttuD (CCOS191_3721).
  Glycerol <=> D-Glyceraldehyde. Glycerol + NADP+ <=> D-Glyceraldehyde + NADPH + H+ (R01041, EC 1.1.1.2). Catalysed by alcohol dehydrogenase (NADP+): yahK (CCOS191_2105).
  Acyl-[acyl-carrier protein] => Acyl phosphate. Acyl-[acyl-carrier protein] + Orthophosphate <=> Acyl phosphate + Acyl-carrier protein (R12240, EC 2.3.1.274). Catalysed by phosphate acyltransferase: plsX (CCOS191_3767).

Name of this pathway: Glycerolipid metabolism - Pseudomonas sp. CCOS 191
KEGG pathway psec00561
Class: Metabolism > Lipid metabolism
